bacteria (arianccbasile/FBA_OLISSIPO_Winter_School): Aromatic Acid Breakdown
Organism: an organism or community that the file does not name
3 reactions and 2 genes.
The model file names no subsystems; reactions are grouped by the subsystem or pathway that their identifiers have in BiGG, VMH, KEGG or MetaCyc, so a group may be only a fragment of its pathway.

1. HPA permease (3HOXPACt2pp)
   H+ [periplasm] + 3 Hydroxyphenylacetic acid [periplasm] -> H+ [cytosol] + 3 Hydroxyphenylacetic acid [cytosol]
   Genes: PROKKA_00817

2. HPA monooxygenase (3HPAOX), EC 1.14.14.9
   H+ + NADH + O2 + 3 Hydroxyphenylacetic acid -> H2O + NAD+ + 3-4-Dihydroxyphenylacetate  (cytosol)

3. Phenylacetic acid transport via outer membrane porin (PACt1)
   Phenylacetic acid [extracellular space] <-> Phenylacetic acid [periplasm]
   Genes: PROKKA_00851

Genes: PROKKA_00817, PROKKA_00851